One subsystem of AGORA2 Escherichia coli O111 H11 str CFSAN001630, a genome-scale metabolic model of Escherichia coli O111 H11 str CFSAN001630, version 2.01: 4 reactions and 4 genes.

- L-Carnitinyl-CoA ⇌ crotonobetainyl-CoA + H2O in the cytosol. Carnityl-CoA dehydratse (EC 4.2.1.149), encoded by CFSAN001630_RS24140.
- 2,3-Dihydroxybenzoate + ATP + H+ → (2,3-Dihydroxybenzoyl)adenylate + Diphosphate in the cytosol. 2,3-dihydroxybenzoate adenylate synthase (EC 2.7.7.58), encoded by CFSAN001630_RS16025.
- NADP+ + Protein dithiol ⇌ H+ + NADPH + Protein disulfide in the cytosol. NADPH protein-disulfide oxidoreductase, encoded by CFSAN001630_RS19565.
- H2O + Peptide-L-methionine + Oxidized thioredoxin ⇌ Peptide-L-methionine (R)-S-oxide + Reduced thioredoxin in the cytosol. Peptide-methionine thioredoxin-disulfide S-oxidoreductase, encoded by CFSAN001630_RS02915.

Subsystem: Others